Ubiquinone and other terpenoid-quinone biosynthesis in Streptococcus pneumoniae MNZ14
Subsystem of AGORA2 Streptococcus pneumoniae MNZ14, a genome-scale metabolic model of Streptococcus pneumoniae MNZ14, version 2.01. It holds 21 reactions and 1 gene.

reaction | equation | compartment | EC | gene rule | PMID
2OMMBOX: oxidoreductase | 2-Octaprenyl-3-methyl-6-methoxy-1,4-benzoquinone + NADPH + O2 -> H2O + NADP+ + 2-Octaprenyl-3-methyl-5-hydroxy-6-methoxy-1,4-benzoquinone | cytosol | 1.14.13.- | - | -
DMQMT2: 3-demethylubiquinone-9 3-o-methyltransferase | S-Adenosyl-L-methionine + 2-Octaprenyl-3-methyl-5-hydroxy-6-methoxy-1,4-benzoquinone <-> S-Adenosyl-L-homocysteine + Ubiquinone-8 | cytosol | 2.1.1.64 | - | -
AMMQT7rev: S-adenosylmethione:2-demthylmenaquinone methyltransferase (menaquinone 7), reversed | S-Adenosyl-L-homocysteine + H+ + Menaquinone 7 -> 2-Demethylmenaquinone 7 + S-Adenosyl-L-methionine | cytosol | 2.1.1.163 | - | -
DHNAOT7: 1,4-dihydroxy-2-naphthoate polyprenyltransferase | 2-Demethylmenaquinone 7 + CO2 + NADH + Diphosphate -> 1,4-Dihydroxy-2-naphthoate + all-trans-Heptaprenyl diphosphate + NAD+ | cytosol | 2.5.1.74 | - | -
DHNAOT4: 1,4-dihydroxy-2-naphthoate octaprenyltransferase | 1,4-Dihydroxy-2-naphthoate + H+ + all-trans-Octaprenyl diphosphate -> 2-Demethylmenaquinol 8 + CO2 + Diphosphate | cytosol | 2.5.1.74 | - | -
AMMQT8r: S-adenosylmethione:2-demthylmenaquinone methyltransferase (menaquinone 8) | 2-Demethylmenaquinone 8 + S-Adenosyl-L-methionine <-> S-Adenosyl-L-homocysteine + H+ + Menaquinone 8 | cytosol | - | 1315308.3.1275.peg | -
DMQMT: 3-Dimethylubiquinonol 3-methyltransferase | 2-Octaprenyl-3-methyl-5-hydroxy-6-methoxy-1,4-benzoquinol + S-Adenosyl-L-methionine -> S-Adenosyl-L-homocysteine + H+ + Ubiquinol-8 | cytosol | 2.1.1.64 | - | -
OHPHM: 2-octaprenyl-6-hydroxyphenol methylase | 2-Octaprenyl-6-hydroxyphenol + S-Adenosyl-L-methionine -> 2-Octaprenyl-6-methoxyphenol + S-Adenosyl-L-homocysteine + H+ | cytosol | 2.1.1.222, 2.1.1.64 | - | -
2OMPHH: 2-octaprenyl-6-methoxyphenol hydroxylase | 2-Octaprenyl-6-methoxyphenol + O2 -> 2-Octaprenyl-6-methoxy-1,4-benzoquinone + H2O | cytosol | 1.14.13.- | - | -
OMPHHX3: 2-octaprenyl-6-methoxyphenol hydroxylase (anaerobic) | 2-Octaprenyl-6-methoxyphenol + 2 ATP + 3 H2O + NAD+ -> 2-Octaprenyl-6-methoxy-1,4-benzoquinol + 2 ADP + 3 H+ + NADH + 2 phosphate | cytosol | 1.14.13.- | - | -
OMBZLM: 2-Octaprenyl-6-methoxy-benzoquinol methylase | 2-Octaprenyl-6-methoxy-1,4-benzoquinol + S-Adenosyl-L-methionine -> 2-Octaprenyl-3-methyl-6-methoxy- 1,4-benzoquinol + S-Adenosyl-L-homocysteine + H+ | cytosol | 2.1.1.201 | - | -
OMMBLHX3: 2-Octaprenyl-3-methyl-6-methoxy-1,4-benzoquinol hydroxylase (anaerobic) | 2-Octaprenyl-3-methyl-6-methoxy- 1,4-benzoquinol + 2 ATP + 3 H2O + NAD+ -> 2-Octaprenyl-3-methyl-5-hydroxy-6-methoxy-1,4-benzoquinol + 2 ADP + 3 H+ + NADH + 2 phosphate | cytosol | 1.14.13.- | - | -
CHRPL: Chorismate pyruvate lyase | chorismate -> 4-hydroxybenzoate + Pyruvate | cytosol | 4.1.3.40 | - | -
HBZOPT: Hydroxybenzoate octaprenyltransferase | 4-hydroxybenzoate + all-trans-Octaprenyl diphosphate -> 3-Octaprenyl-4-hydroxybenzoate + Diphosphate | cytosol | 2.5.1.39 | - | -
OPHBDC: Octaprenyl-hydroxybenzoate decarboxylase | 3-Octaprenyl-4-hydroxybenzoate + H+ -> 2-Octaprenylphenol + CO2 | cytosol | 4.1.1.- | - | -
OPHHX3: 2-Octaprenylphenol hydroxylase (anaerobic) | 2-Octaprenylphenol + 2 ATP + 3 H2O + NAD+ -> 2-Octaprenyl-6-hydroxyphenol + 2 ADP + 3 H+ + NADH + 2 phosphate | cytosol | - | - | -
2S6HCC: 2 succinyl 6 hydroxy 2 4 cyclohexadiene 1 carboxylate synthase | 2-Oxoglutarate + H+ + Isochorismate <-> 2-Succinyl-6-hydroxy-2,4-cyclohexadiene-1-carboxylate + CO2 + Pyruvate | cytosol | 4.2.99.20, 2.2.1.9 | - | -
SUCBZS: O-succinylbenzoate-CoA synthase | 2-Succinyl-6-hydroxy-2,4-cyclohexadiene-1-carboxylate -> H2O + o-Succinylbenzoate | cytosol | 4.2.1.- | - | -
SUCBZL: o-succinylbenzoate-CoA ligase | ATP + CoA + o-Succinylbenzoate -> AMP + Diphosphate + O-Succinylbenzoyl-CoA | cytosol | 6.2.1.26 | - | -
NPHS: naphthoate synthase | O-Succinylbenzoyl-CoA -> CoA + 1,4-Dihydroxy-2-naphthoate | cytosol | 4.1.3.36 | - | -
ICHORS: isochorismate synthase | chorismate <-> Isochorismate | cytosol | 5.4.99.6 | - | -